Chloroalkane and chloroalkene degradation in Streptococcus equi subsp. zooepidemicus
Subsystem of 40041.89 (emmamglass/Bacterial_Pathogens_GENRE_Database), a genome-scale metabolic model of Streptococcus equi subsp. zooepidemicus. It holds 4 reactions and 4 genes.
The model file names no subsystems; reactions are grouped by the subsystem or pathway that their identifiers have in BiGG, VMH, KEGG or MetaCyc, so a group may be only a fragment of its pathway.
The model names genes by KEGG entries, such as dia:Dtpsy_1592. These are probably homologs, not this organism's own genes.

1. cis-1,3-Dichloropropene chlorohydrolase, EC 3.8.1.5
   cis-1,3-Dichloropropene + H2O <-> H+ + Cl- + cis-3-Chloro-2-propene-1-ol  (cytosol)
   Genes: dia:Dtpsy_1592

2. 1,2-Dichloroethane halidohydrolase, EC 3.8.1.5
   Dutch liquid + H2O <-> 2-Chloroethanol + H+ + Cl-  (cytosol)
   Genes: dia:Dtpsy_1592

3. trans-1,3-Dichloropropene chlorohydrolase, EC 3.8.1.5
   trans-1,3-Dichloropropene + H2O <-> trans-3-Chloro-2-propene-1-ol + H+ + Cl-  (cytosol)
   Genes: dia:Dtpsy_1592

4. cis-3-Chloro-2-propene-1-ol:NAD+ oxidoreductase, EC 1.1.1.1
   cis-3-Chloro-2-propene-1-ol + NAD <-> cis-3-Chloroallyl aldehyde + NADH + H+  (cytosol)
   Genes: std:SPPN_10495 or sezo:SeseC_00051 or sez:Sez_0046